Nucleotide metabolism - Listeria monocytogenes NE dc2014
KEGG pathway lmok01232
Organism: Listeria monocytogenes NE dc2014 (Prokaryotes > Bacteria > Bacilli > Listeria)
Genes are placed on KEGG's reference pathway by orthology. The organism may not use every step.
Class: Pathway map

Deoxyribonucleotide biosynthesis, ADP/GDP/CDP/UDP => dATP/dGTP/dCTP/dUTP (module M00053, complete in this genome)
1. ADP => dADP. dADP + Thioredoxin disulfide + H2O <=> Thioredoxin + ADP (R02017, EC 1.17.4.1). Catalysed by ribonucleoside-diphosphate reductase alpha chain: CQ02_11190; ribonucleoside-diphosphate reductase beta chain: CQ02_11185.
2. dADP <=> dATP. ATP + dADP <=> ADP + dATP (R01137, EC 2.7.4.6). Catalysed by nucleoside-diphosphate kinase: CQ02_10000.
3. New starting compound: GDP => dGDP. dGDP + Thioredoxin disulfide + H2O <=> GDP + Thioredoxin (R02019, EC 1.17.4.1). Catalysed by ribonucleoside-diphosphate reductase alpha chain: CQ02_11190; ribonucleoside-diphosphate reductase beta chain: CQ02_11185.
4. dGDP <=> dGTP. ATP + dGDP <=> ADP + dGTP (R01857, EC 2.7.4.6). Catalysed by nucleoside-diphosphate kinase: CQ02_10000.
5. New starting compound: CDP => dCDP. dCDP + Thioredoxin disulfide + H2O <=> Thioredoxin + CDP (R02024, EC 1.17.4.1). Catalysed by ribonucleoside-diphosphate reductase alpha chain: CQ02_11190; ribonucleoside-diphosphate reductase beta chain: CQ02_11185.
6. dCDP <=> dCTP. ATP + dCDP <=> ADP + dCTP (R02326, EC 2.7.4.6). Catalysed by nucleoside-diphosphate kinase: CQ02_10000.
7. New starting compound: UDP <=> dUDP. dUDP + Thioredoxin disulfide + H2O <=> Thioredoxin + UDP (R02018, EC 1.17.4.1). Catalysed by ribonucleoside-diphosphate reductase alpha chain: CQ02_11190; ribonucleoside-diphosphate reductase beta chain: CQ02_11185.
8. dUDP <=> dUTP. ATP + dUDP <=> ADP + dUTP (R02331, EC 2.7.4.6). Catalysed by nucleoside-diphosphate kinase: CQ02_10000.

Pyrimidine deoxyribonucleotide biosynthesis, UDP => dTTP (module M00938, complete in this genome)
1. UDP <=> dUDP. Reaction R02018 (CQ02_11190, CQ02_11185), as in step 7 of module M00053.
2. dUDP <=> dUTP. Reaction R02331 (CQ02_10000), as in step 8 of module M00053.
3. dUTP => dUMP. dUTP + H2O <=> dUMP + Diphosphate (R02100, EC 3.6.1.23). Catalysed by dUTP diphosphatase: CQ02_08790.
4. dUMP => dTMP. dUMP + 5,10-Methylenetetrahydrofolate <=> Dihydrofolate + dTMP (R02101, EC 2.1.1.45). Catalysed by thymidylate synthase: CQ02_09725.
5. dTMP => dTDP. ATP + dTMP <=> ADP + dTDP (R02094, EC 2.7.4.9). Catalysed by dTMP kinase: CQ02_13745.
6. dTDP <=> dTTP. ATP + dTDP <=> ADP + dTTP (R02093, EC 2.7.4.6). Catalysed by nucleoside-diphosphate kinase: CQ02_10000.

Pyrimidine ribonucleotide biosynthesis, UMP => UDP/UTP,CDP/CTP (module M00052, complete in this genome)
1. UMP <=> UDP. ATP + UMP <=> ADP + UDP (R00158, EC 2.7.4.22). Catalysed by uridylate kinase: pyrH (CQ02_06755).
2. UDP <=> UTP. ATP + UDP <=> ADP + UTP (R00156, EC 2.7.4.6). Catalysed by nucleoside-diphosphate kinase: CQ02_10000.
3. UTP => CTP. ATP + UTP + Ammonia <=> ADP + Orthophosphate + CTP (R00571, EC 6.3.4.2). Catalysed by CTP synthase: CQ02_12985. Alternatively: ATP + UTP + L-Glutamine + H2O <=> ADP + Orthophosphate + CTP + L-Glutamate (R00573, EC 6.3.4.2). Catalysed by CTP synthase: CQ02_12985.
4. CTP <=> CDP. ATP + CDP <=> ADP + CTP (R00570, EC 2.7.4.6). Catalysed by nucleoside-diphosphate kinase: CQ02_10000.

Adenine ribonucleotide biosynthesis, IMP => ADP,ATP (module M00049, complete in this genome)
1. IMP => N6-(1,2-Dicarboxyethyl)-AMP. GTP + IMP + L-Aspartate <=> GDP + Orthophosphate + N6-(1,2-Dicarboxyethyl)-AMP (R01135, EC 6.3.4.4). Catalysed by adenylosuccinate synthase: CQ02_00335.
2. N6-(1,2-Dicarboxyethyl)-AMP => AMP. N6-(1,2-Dicarboxyethyl)-AMP <=> Fumarate + AMP (R01083, EC 4.3.2.2). Catalysed by adenylosuccinate lyase: CQ02_09200.
3. AMP <=> ADP. ATP + AMP <=> 2 ADP (R00127, EC 2.7.4.3). Catalysed by adenylate kinase: CQ02_13290.
4. ADP <=> ATP. ATP + NDP <=> ADP + Nucleoside triphosphate (R00331, EC 2.7.4.6). Catalysed by nucleoside-diphosphate kinase: CQ02_10000.

Guanine ribonucleotide biosynthesis, IMP => GDP,GTP (module M00050, partly present)
1. IMP => Xanthosine 5'-phosphate. Reaction R01130. No gene is listed for this step.
2. Xanthosine 5'-phosphate => GMP. ATP + Xanthosine 5'-phosphate + Ammonia <=> AMP + Diphosphate + GMP (R01230, EC 6.3.5.2). Catalysed by GMP synthase (glutamine-hydrolysing): CQ02_05680. Alternatively: ATP + Xanthosine 5'-phosphate + L-Glutamine + H2O <=> AMP + Diphosphate + GMP + L-Glutamate (R01231, EC 6.3.5.2). Catalysed by GMP synthase (glutamine-hydrolysing): CQ02_05680.
3. GMP <=> GDP. ATP + GMP <=> ADP + GDP (R00332, EC 2.7.4.8). Catalysed by guanylate kinase: CQ02_09485.
4. GDP <=> GTP. ATP + GDP <=> ADP + GTP (R00330, EC 2.7.4.6). Catalysed by nucleoside-diphosphate kinase: CQ02_10000.

Further reactions
  Inosine <=> Hypoxanthine. Inosine + Orthophosphate <=> Hypoxanthine + alpha-D-Ribose 1-phosphate (R01863, EC 2.4.2.1). Catalysed by purine-nucleoside phosphorylase: CQ02_10120; purine-nucleoside phosphorylase: CQ02_09630.
  Guanosine <=> Guanine. Guanosine + Orthophosphate <=> Guanine + alpha-D-Ribose 1-phosphate (R02147, EC 2.4.2.1). Catalysed by purine-nucleoside phosphorylase: CQ02_10120; purine-nucleoside phosphorylase: CQ02_09630.
  Adenine <=> AMP. AMP + Diphosphate <=> Adenine + 5-Phospho-alpha-D-ribose 1-diphosphate (R00190, EC 2.4.2.7). Catalysed by adenine phosphoribosyltransferase: CQ02_07815.
  Adenine => Hypoxanthine. Adenine + H2O <=> Hypoxanthine + Ammonia (R01244, EC 3.5.4.2). Catalysed by adenine deaminase: CQ02_09045.
  Hypoxanthine => IMP. IMP + Diphosphate <=> Hypoxanthine + 5-Phospho-alpha-D-ribose 1-diphosphate (R01132, EC 2.4.2.8). Catalysed by hypoxanthine phosphoribosyltransferase: CQ02_01170.
  dGTP => Deoxyguanosine. dGTP + H2O <=> Deoxyguanosine + Triphosphate (R01856, EC 3.1.5.1). Catalysed by dGTPase: CQ02_13545.
  Deoxyguanosine <=> Guanine. Deoxyguanosine + Orthophosphate <=> Guanine + 2-Deoxy-D-ribose 1-phosphate (R01969, EC 2.4.2.1). Catalysed by purine-nucleoside phosphorylase: CQ02_10120; purine-nucleoside phosphorylase: CQ02_09630.
  Guanine => GMP. GMP + Diphosphate <=> Guanine + 5-Phospho-alpha-D-ribose 1-diphosphate (R01229, EC 2.4.2.22, 2.4.2.8). Catalysed by hypoxanthine phosphoribosyltransferase: CQ02_01170; xanthine phosphoribosyltransferase: CQ02_09775.
  dGMP <=> dGDP. ATP + dGMP <=> ADP + dGDP (R02090, EC 2.7.4.8). Catalysed by guanylate kinase: CQ02_09485.
  Uracil => UMP. UMP + Diphosphate <=> Uracil + 5-Phospho-alpha-D-ribose 1-diphosphate (R00966, EC 2.4.2.9). Catalysed by uracil phosphoribosyltransferase: upp (CQ02_12885); pyrimidine operon attenuation protein / uracil phosphoribosyltransferase: CQ02_09550.
  Uridine => UMP. ATP + Uridine <=> ADP + UMP (R00964, EC 2.7.1.48). Catalysed by uridine kinase: CQ02_07680.
  Uridine => UMP. GTP + Uridine <=> GDP + UMP (R00968, EC 2.7.1.48). Catalysed by uridine kinase: CQ02_07680.
  Uridine <=> Uracil. Uridine + Orthophosphate <=> Uracil + alpha-D-Ribose 1-phosphate (R01876, EC 2.4.2.2). Catalysed by pyrimidine-nucleoside phosphorylase: deoA (CQ02_10290).
  Cytidine => CMP. ATP + Cytidine <=> ADP + CMP (R00513, EC 2.7.1.48). Catalysed by uridine kinase: CQ02_07680.
  CMP <=> CDP. ATP + CMP <=> ADP + CDP (R00512, EC 2.7.4.25). Catalysed by CMP/dCMP kinase: CQ02_10050.
  Cytidine => CMP. GTP + Cytidine <=> GDP + CMP (R00517, EC 2.7.1.48). Catalysed by uridine kinase: CQ02_07680.
  Cytidine => Uridine. Cytidine + H2O <=> Uridine + Ammonia (R01878, EC 3.5.4.5). Catalysed by cytidine deaminase: CQ02_07510.
  Cytidine <=> Cytosine. Cytidine + Orthophosphate <=> Cytosine + alpha-D-Ribose 1-phosphate (R02296, EC 2.4.2.2). Catalysed by pyrimidine-nucleoside phosphorylase: deoA.
  dCMP => dUMP. dCMP + H2O <=> dUMP + Ammonia (R01663, EC 3.5.4.12). Catalysed by dCMP deaminase: CQ02_07610.
  dUMP => dUDP. ATP + dUMP <=> ADP + dUDP (R02098, EC 2.7.4.9). Catalysed by dTMP kinase: CQ02_13745.
  Deoxyuridine => dUMP. ATP + Deoxyuridine <=> ADP + dUMP (R02099, EC 2.7.1.21). Catalysed by thymidine kinase: CQ02_12915.
  dCMP <=> dCDP. ATP + dCMP <=> ADP + dCDP (R01665, EC 2.7.4.25). Catalysed by CMP/dCMP kinase: CQ02_10050.
  Deoxycytidine => Deoxyuridine. Deoxycytidine + H2O <=> Deoxyuridine + Ammonia (R02485, EC 3.5.4.5). Catalysed by cytidine deaminase: CQ02_07510.
  Thymidine => dTMP. ATP + Thymidine <=> ADP + dTMP (R01567, EC 2.7.1.21). Catalysed by thymidine kinase: CQ02_12915.
  Thymidine <=> Thymine. Thymidine + Orthophosphate <=> Thymine + 2-Deoxy-D-ribose 1-phosphate (R01570, EC 2.4.2.2). Catalysed by pyrimidine-nucleoside phosphorylase: deoA.
  Adenosine <=> Adenine. Adenosine + Orthophosphate <=> Adenine + alpha-D-Ribose 1-phosphate (R01561, EC 2.4.2.1). Catalysed by purine-nucleoside phosphorylase: CQ02_10120; purine-nucleoside phosphorylase: CQ02_09630.
  Xanthine => Xanthosine 5'-phosphate. Xanthosine 5'-phosphate + Diphosphate <=> Xanthine + 5-Phospho-alpha-D-ribose 1-diphosphate (R02142, EC 2.4.2.22, 2.4.2.8). Catalysed by hypoxanthine phosphoribosyltransferase: CQ02_01170; xanthine phosphoribosyltransferase: CQ02_09775.
  Xanthosine <=> Xanthine. Xanthosine + Orthophosphate <=> Xanthine + alpha-D-Ribose 1-phosphate (R02297, EC 2.4.2.1). Catalysed by purine-nucleoside phosphorylase: CQ02_10120; purine-nucleoside phosphorylase: CQ02_09630.
  ATP => dATP. ATP + Formate <=> dATP + CO2 + H2O (R11634, EC 1.1.98.6). Catalysed by ribonucleoside-triphosphate reductase (formate): CQ02_01580.
  GTP => dGTP. GTP + Formate <=> dGTP + CO2 + H2O (R11633, EC 1.1.98.6). Catalysed by ribonucleoside-triphosphate reductase (formate): CQ02_01580.
  UTP => dUTP. UTP + Formate <=> dUTP + CO2 + H2O (R11635, EC 1.1.98.6). Catalysed by ribonucleoside-triphosphate reductase (formate): CQ02_01580.
  CTP => dCTP. CTP + Formate <=> dCTP + CO2 + H2O (R11636, EC 1.1.98.6). Catalysed by ribonucleoside-triphosphate reductase (formate): CQ02_01580.
  XTP => Xanthosine 5'-phosphate. XTP + H2O <=> Xanthosine 5'-phosphate + Diphosphate (R02720, EC 3.6.1.66). Catalysed by XTP/dITP diphosphohydrolase: CQ02_06355.
  dIDP <=> dITP. ATP + dIDP <=> ADP + dITP (R03530, EC 2.7.4.6). Catalysed by nucleoside-diphosphate kinase: CQ02_10000.
  dITP => 2'-Deoxyinosine 5'-phosphate. dITP + H2O <=> 2'-Deoxyinosine 5'-phosphate + Diphosphate (R03531, EC 3.6.1.66). Catalysed by XTP/dITP diphosphohydrolase: CQ02_06355.
  Deoxyinosine <=> Hypoxanthine. Deoxyinosine + Orthophosphate <=> Hypoxanthine + 2-Deoxy-D-ribose 1-phosphate (R02748, EC 2.4.2.1). Catalysed by purine-nucleoside phosphorylase: CQ02_10120; purine-nucleoside phosphorylase: CQ02_09630.
  IDP <=> ITP. ATP + IDP <=> ADP + ITP (R00722, EC 2.7.4.6). Catalysed by nucleoside-diphosphate kinase: CQ02_10000.
  dAMP <=> dADP. ATP + dAMP <=> ADP + dADP (R01547, EC 2.7.4.3). Catalysed by adenylate kinase: CQ02_13290.
  Deoxyadenosine <=> Adenine. Deoxyadenosine + Orthophosphate <=> Adenine + 2-Deoxy-D-ribose 1-phosphate (R02557, EC 2.4.2.1). Catalysed by purine-nucleoside phosphorylase: CQ02_10120; purine-nucleoside phosphorylase: CQ02_09630.

Modules complete in this genome
  Adenine ribonucleotide biosynthesis, IMP => ADP,ATP (M00049)
  Pyrimidine ribonucleotide biosynthesis, UMP => UDP/UTP,CDP/CTP (M00052)
  Deoxyribonucleotide biosynthesis, ADP/GDP/CDP/UDP => dATP/dGTP/dCTP/dUTP (M00053)
  Pyrimidine deoxyribonucleotide biosynthesis, UDP => dTTP (M00938)
